Lipoic acid metabolism - Burkholderia pseudomallei NCTC 13179
KEGG pathway bpk00785
Organism: Burkholderia pseudomallei NCTC 13179 (Prokaryotes > Bacteria > Betaproteobacteria > Burkholderia)
Projected from a reference pathway through KEGG orthologs, so not all of it need apply to this organism.
Class: Metabolism > Metabolism of cofactors and vitamins

Pyruvate oxidation, pyruvate => acetyl-CoA (module M00307, complete in this genome)
(1) Pyruvate + Thiamin diphosphate => 2-(alpha-Hydroxyethyl)thiamine diphosphate. Pyruvate + Thiamin diphosphate <=> 2-(alpha-Hydroxyethyl)thiamine diphosphate + CO2 (R00014, EC 1.2.4.1). Catalysed by pyruvate dehydrogenase E1 component: aceE (BBK_4430), aceE (BBK_2657).
(2) 2-(alpha-Hydroxyethyl)thiamine diphosphate + Enzyme N6-(lipoyl)lysine <=> [Dihydrolipoyllysine-residue acetyltransferase] S-acetyldihydrolipoyllysine + Thiamin diphosphate (R03270, EC 1.2.4.1). Catalysed by pyruvate dehydrogenase E1 component: aceE.
(3) [Dihydrolipoyllysine-residue acetyltransferase] S-acetyldihydrolipoyllysine => Acetyl-CoA + Enzyme N6-(dihydrolipoyl)lysine. Acetyl-CoA + Enzyme N6-(dihydrolipoyl)lysine <=> CoA + [Dihydrolipoyllysine-residue acetyltransferase] S-acetyldihydrolipoyllysine (R02569, EC 2.3.1.12). Catalysed by pyruvate dehydrogenase E2 component (dihydrolipoyllysine-residue acetyltransferase): aceF (BBK_2658).
Alternative to steps 1-3: Pyruvate => Acetyl-CoA. Pyruvate + CoA + NAD+ <=> Acetyl-CoA + CO2 + NADH + H+ (R00209, EC 1.2.1.104). Catalysed by pyruvate dehydrogenase E1 component: aceE; dihydrolipoyl dehydrogenase: lpdA (BBK_3405), lpdA (BBK_2659), lpdA (BBK_5050); pyruvate dehydrogenase E2 component (dihydrolipoyllysine-residue acetyltransferase): aceF.
(4) Enzyme N6-(dihydrolipoyl)lysine <=> Enzyme N6-(lipoyl)lysine. Enzyme N6-(dihydrolipoyl)lysine + NAD+ <=> Enzyme N6-(lipoyl)lysine + NADH + H+ (R07618, EC 1.8.1.4). Catalysed by dihydrolipoyl dehydrogenase: lpdA.

Lipoic acid biosynthesis, plants and bacteria, octanoyl-ACP => dihydrolipoyl-E2/H (module M00881, complete in this genome)
(1) Octanoyl-[acp] => [Lipoyl-carrier protein E2]-N6-octanoyl-L-lysine. Octanoyl-[acp] + Lipoyl-carrier protein E2 <=> [Lipoyl-carrier protein E2]-N6-octanoyl-L-lysine + Acyl-carrier protein (R12427, EC 2.3.1.181). Catalysed by lipoyl(octanoyl) transferase: lipB (BBK_1050).
(2) [Lipoyl-carrier protein E2]-N6-octanoyl-L-lysine => Enzyme N6-(dihydrolipoyl)lysine. [Lipoyl-carrier protein E2]-N6-octanoyl-L-lysine + [Fe-S] cluster scaffold protein carrying a [4Fe-4S]2+ cluster + 2 S-Adenosyl-L-methionine + 2 Reduced [2Fe-2S] ferredoxin + 8 H+ <=> Enzyme N6-(dihydrolipoyl)lysine + [Fe-S] cluster scaffold protein + 2 Hydrogen sulfide + 4 Fe2+ + 2 L-Methionine + 2 5'-Deoxyadenosine + 2 Oxidized [2Fe-2S] ferredoxin (R12423, EC 2.8.1.8). Catalysed by lipoyl synthase: lipA (BBK_1049).
(3) From the substrate of step 1: Octanoyl-[acp] => [Glycine cleavage system H]-N6-octanoyl-L-lysine. Octanoyl-[acp] + Glycine cleavage system H <=> [Glycine cleavage system H]-N6-octanoyl-L-lysine + Acyl-carrier protein (R12428, EC 2.3.1.181). Catalysed by lipoyl(octanoyl) transferase: lipB.
(4) [Glycine cleavage system H]-N6-octanoyl-L-lysine => Dihydrolipoylprotein. [Glycine cleavage system H]-N6-octanoyl-L-lysine + [Fe-S] cluster scaffold protein carrying a [4Fe-4S]2+ cluster + 2 S-Adenosyl-L-methionine + 2 Reduced [2Fe-2S] ferredoxin + 8 H+ <=> Dihydrolipoylprotein + [Fe-S] cluster scaffold protein + 2 Hydrogen sulfide + 4 Fe2+ + 2 L-Methionine + 2 5'-Deoxyadenosine + 2 Oxidized [2Fe-2S] ferredoxin (R12424, EC 2.8.1.8). Catalysed by lipoyl synthase: lipA.

Glycine cleavage system (module M00621, complete in this genome)
(1) Glycine + Lipoylprotein <=> [Protein]-S8-aminomethyldihydrolipoyllysine + CO2 (R03425, EC 1.4.4.2). Catalysed by glycine cleavage system P protein (glycine dehydrogenase): gcvP (BBK_1501).
(2) [Protein]-S8-aminomethyldihydrolipoyllysine + Tetrahydrofolate <=> Dihydrolipoylprotein + 5,10-Methylenetetrahydrofolate + Ammonia (R04125, EC 2.1.2.10). Catalysed by glycine cleavage system T protein (aminomethyltransferase): gcvT (BBK_1503).
(3) Dihydrolipoylprotein <=> Lipoylprotein. Dihydrolipoylprotein + NAD+ <=> Lipoylprotein + NADH + H+ (R03815, EC 1.8.1.4). Catalysed by dihydrolipoyl dehydrogenase: lpdA.
(4) From the substrate of step 2: Glycine + Tetrahydrofolate => Ammonia + 5,10-Methylenetetrahydrofolate. Glycine + Tetrahydrofolate + NAD+ <=> 5,10-Methylenetetrahydrofolate + Ammonia + CO2 + NADH + H+ (R01221, EC 1.4.1.27). Catalysed by glycine cleavage system P protein (glycine dehydrogenase): gcvP; dihydrolipoyl dehydrogenase: lpdA; glycine cleavage system T protein (aminomethyltransferase): gcvT; glycine cleavage system H protein: gcvH (BBK_1502).

Further reactions
Links Enzyme N6-(dihydrolipoyl)lysine + 2-Methylpropanoyl-CoA and [Dihydrolipoyllysine-residue (2-methylpropanoyl)transferase] S-(2-methylpropanoyl)dihydrolipoyllysine. 2-Methylpropanoyl-CoA + Enzyme N6-(dihydrolipoyl)lysine <=> CoA + [Dihydrolipoyllysine-residue (2-methylpropanoyl)transferase] S-(2-methylpropanoyl)dihydrolipoyllysine (R02662, EC 2.3.1.168). Catalysed by 2-oxoisovalerate dehydrogenase E2 component (dihydrolipoyl transacylase): bkdB (BBK_5051).
Links Enzyme N6-(dihydrolipoyl)lysine + (S)-2-Methylbutanoyl-CoA and [Dihydrolipoyllysine-residue (2-methylpropanoyl)transferase] S-(2-methylbutanoyl)dihydrolipoyllysine. (S)-2-Methylbutanoyl-CoA + Enzyme N6-(dihydrolipoyl)lysine <=> CoA + [Dihydrolipoyllysine-residue (2-methylpropanoyl)transferase] S-(2-methylbutanoyl)dihydrolipoyllysine (R03174, EC 2.3.1.168). Catalysed by 2-oxoisovalerate dehydrogenase E2 component (dihydrolipoyl transacylase): bkdB.
Links Enzyme N6-(dihydrolipoyl)lysine + 3-Methylbutanoyl-CoA and [Dihydrolipoyllysine-residue (2-methylpropanoyl)transferase] S-(3-methylbutanoyl)dihydrolipoyllysine. 3-Methylbutanoyl-CoA + Enzyme N6-(dihydrolipoyl)lysine <=> CoA + [Dihydrolipoyllysine-residue (2-methylpropanoyl)transferase] S-(3-methylbutanoyl)dihydrolipoyllysine (R04097, EC 2.3.1.168). Catalysed by 2-oxoisovalerate dehydrogenase E2 component (dihydrolipoyl transacylase): bkdB.
2-Oxoglutarate + Thiamin diphosphate => 3-Carboxy-1-hydroxypropyl-ThPP. 2-Oxoglutarate + Thiamin diphosphate <=> 3-Carboxy-1-hydroxypropyl-ThPP + CO2 (R00621, EC 1.2.4.2). Catalysed by 2-oxoglutarate dehydrogenase E1 component: sucA (BBK_3407).
3-Carboxy-1-hydroxypropyl-ThPP + Enzyme N6-(lipoyl)lysine <=> [Dihydrolipoyllysine-residue succinyltransferase] S-succinyldihydrolipoyllysine + Thiamin diphosphate (R03316, EC 1.2.4.2). Catalysed by 2-oxoglutarate dehydrogenase E1 component: sucA.
Links Thiamin diphosphate + 3-Methyl-2-oxobutanoic acid and 2-Methyl-1-hydroxypropyl-ThPP. 3-Methyl-2-oxobutanoic acid + Thiamin diphosphate <=> 2-Methyl-1-hydroxypropyl-ThPP + CO2 (R07599, EC 1.2.4.4). Catalysed by 2-oxoisovalerate dehydrogenase E1 component subunit alpha: bkdA1 (BBK_5053); 2-oxoisovalerate dehydrogenase E1 component subunit beta: bkdA2 (BBK_5052).
Links 2-Methyl-1-hydroxypropyl-ThPP + Enzyme N6-(lipoyl)lysine and Thiamin diphosphate + [Dihydrolipoyllysine-residue (2-methylpropanoyl)transferase] S-(2-methylpropanoyl)dihydrolipoyllysine. 2-Methyl-1-hydroxypropyl-ThPP + Enzyme N6-(lipoyl)lysine <=> [Dihydrolipoyllysine-residue (2-methylpropanoyl)transferase] S-(2-methylpropanoyl)dihydrolipoyllysine + Thiamin diphosphate (R07600, EC 1.2.4.4). Catalysed by 2-oxoisovalerate dehydrogenase E1 component subunit alpha: bkdA1; 2-oxoisovalerate dehydrogenase E1 component subunit beta: bkdA2.
Links Thiamin diphosphate + 4-Methyl-2-oxopentanoate and 3-Methyl-1-hydroxybutyl-ThPP. 4-Methyl-2-oxopentanoate + Thiamin diphosphate <=> 3-Methyl-1-hydroxybutyl-ThPP + CO2 (R07601, EC 1.2.4.4). Catalysed by 2-oxoisovalerate dehydrogenase E1 component subunit alpha: bkdA1; 2-oxoisovalerate dehydrogenase E1 component subunit beta: bkdA2.
Links 3-Methyl-1-hydroxybutyl-ThPP + Enzyme N6-(lipoyl)lysine and Thiamin diphosphate + [Dihydrolipoyllysine-residue (2-methylpropanoyl)transferase] S-(3-methylbutanoyl)dihydrolipoyllysine. 3-Methyl-1-hydroxybutyl-ThPP + Enzyme N6-(lipoyl)lysine <=> [Dihydrolipoyllysine-residue (2-methylpropanoyl)transferase] S-(3-methylbutanoyl)dihydrolipoyllysine + Thiamin diphosphate (R07602, EC 1.2.4.4). Catalysed by 2-oxoisovalerate dehydrogenase E1 component subunit alpha: bkdA1; 2-oxoisovalerate dehydrogenase E1 component subunit beta: bkdA2.
Links Thiamin diphosphate + (S)-3-Methyl-2-oxopentanoic acid and 2-Methyl-1-hydroxybutyl-ThPP. (S)-3-Methyl-2-oxopentanoic acid + Thiamin diphosphate <=> 2-Methyl-1-hydroxybutyl-ThPP + CO2 (R07603, EC 1.2.4.4). Catalysed by 2-oxoisovalerate dehydrogenase E1 component subunit alpha: bkdA1; 2-oxoisovalerate dehydrogenase E1 component subunit beta: bkdA2.
Links 2-Methyl-1-hydroxybutyl-ThPP + Enzyme N6-(lipoyl)lysine and Thiamin diphosphate + [Dihydrolipoyllysine-residue (2-methylpropanoyl)transferase] S-(2-methylbutanoyl)dihydrolipoyllysine. 2-Methyl-1-hydroxybutyl-ThPP + Enzyme N6-(lipoyl)lysine <=> [Dihydrolipoyllysine-residue (2-methylpropanoyl)transferase] S-(2-methylbutanoyl)dihydrolipoyllysine + Thiamin diphosphate (R07604, EC 1.2.4.4). Catalysed by 2-oxoisovalerate dehydrogenase E1 component subunit alpha: bkdA1; 2-oxoisovalerate dehydrogenase E1 component subunit beta: bkdA2.
[Dihydrolipoyllysine-residue succinyltransferase] S-glutaryldihydrolipoyllysine => Enzyme N6-(dihydrolipoyl)lysine + Glutaryl-CoA. Glutaryl-CoA + Enzyme N6-(dihydrolipoyl)lysine <=> CoA + [Dihydrolipoyllysine-residue succinyltransferase] S-glutaryldihydrolipoyllysine (R02571, EC 2.3.1.61). Catalysed by 2-oxoglutarate dehydrogenase E2 component (dihydrolipoamide succinyltransferase): sucB (BBK_3406).
[Dihydrolipoyllysine-residue succinyltransferase] S-succinyldihydrolipoyllysine => Succinyl-CoA + Enzyme N6-(dihydrolipoyl)lysine. Succinyl-CoA + Enzyme N6-(dihydrolipoyl)lysine <=> CoA + [Dihydrolipoyllysine-residue succinyltransferase] S-succinyldihydrolipoyllysine (R02570, EC 2.3.1.61). Catalysed by 2-oxoglutarate dehydrogenase E2 component (dihydrolipoamide succinyltransferase): sucB.

Modules complete in this genome
Glycine cleavage system (M00621)
Pyruvate oxidation, pyruvate => acetyl-CoA (M00307)
Lipoic acid biosynthesis, plants and bacteria, octanoyl-ACP => dihydrolipoyl-E2/H (M00881)
